Model Exported from COBRA Toolbox (emilpaulitz/PCM): MetaCyc:tetrapyrrole biosynthesis I (from glutamate)
Organism: an organism or community that the file does not name
4 reactions and 5 genes.

- S-4-Amino-5-oxopentanoate => 5-Aminolevulinate in the chloroplast. (S)-4-Amino-5-oxopentanoate 4,5-aminomutase (EC 5.4.3.8), encoded by ATYo_0_3G44060 or ATYo_0_5G62080.
- 2 5-Aminolevulinate => 2 H2O, water + H+, proton + Porphobilinogen in the chloroplast. porphobilinogen synthase (EC 4.2.1.24), encoded by ATYo_0_1G62410.
- H2O, water + 4 Porphobilinogen => 4 Ammonia + Hydroxymethylbilane in the chloroplast. uroporphyrinogen I synthetase d0 (EC 2.5.1.61), encoded by ATYo_0_5G16900.
- Hydroxymethylbilane <=> H2O, water + Uroporphyrinogen_III in the chloroplast. URO-synthase_d0 (EC 4.2.1.75), encoded by ATYo_0_2G25620.